# Biosynthesis of amino acids - Sphingomonas bisphenolicum
KEGG pathway sbin01230
Organism: Sphingomonas bisphenolicum (Prokaryotes > Bacteria > Alphaproteobacteria > Sphingomonas)
Projected from a reference pathway through KEGG orthologs, so not all of it need apply to this organism.
Class: Pathway map

[Valine/isoleucine biosynthesis, pyruvate => valine / 2-oxobutanoate => isoleucine (module M00019, complete in this genome)]
1. Pyruvate => (S)-2-Acetolactate. (S)-2-Acetolactate + CO2 <=> 2 Pyruvate (R00226, EC 2.2.1.6). Catalysed by acetolactate synthase I/II/III large subunit: SBA_ch1_29980; acetolactate synthase I/III small subunit: ilvH (SBA_ch1_30000).
2. (S)-2-Acetolactate <=> 3-Hydroxy-3-methyl-2-oxobutanoic acid (R05071, EC 1.1.1.86). Catalysed by ketol-acid reductoisomerase: ilvC (SBA_ch1_30010).
3. 3-Hydroxy-3-methyl-2-oxobutanoic acid => (R)-2,3-Dihydroxy-3-methylbutanoate. (R)-2,3-Dihydroxy-3-methylbutanoate + NADP+ <=> 3-Hydroxy-3-methyl-2-oxobutanoic acid + NADPH + H+ (R04440, EC 1.1.1.86). Catalysed by ketol-acid reductoisomerase: ilvC.
* Alternative to steps 2-3: (S)-2-Acetolactate => (R)-2,3-Dihydroxy-3-methylbutanoate. (R)-2,3-Dihydroxy-3-methylbutanoate + NADP+ <=> (S)-2-Acetolactate + NADPH + H+ (R04439, EC 1.1.1.86). Catalysed by ketol-acid reductoisomerase: ilvC.
4. (R)-2,3-Dihydroxy-3-methylbutanoate => 3-Methyl-2-oxobutanoic acid. (R)-2,3-Dihydroxy-3-methylbutanoate <=> 3-Methyl-2-oxobutanoic acid + H2O (R04441, EC 4.2.1.9). Catalysed by dihydroxy-acid dehydratase: ilvD_2 (SBA_ch1_36010).
5. 3-Methyl-2-oxobutanoic acid <=> L-Valine. L-Valine + 2-Oxoglutarate <=> 3-Methyl-2-oxobutanoic acid + L-Glutamate (R01214, EC 2.6.1.42). Catalysed by branched-chain amino acid aminotransferase: ilvE (SBA_ch1_08990).
6. New starting compound: 2-Oxobutanoate => (S)-2-Aceto-2-hydroxybutanoate. Pyruvate + 2-Oxobutanoate <=> (S)-2-Aceto-2-hydroxybutanoate + CO2 (R08648, EC 2.2.1.6). Catalysed by acetolactate synthase I/II/III large subunit: SBA_ch1_29980; acetolactate synthase I/III small subunit: ilvH.
7. (S)-2-Aceto-2-hydroxybutanoate <=> (R)-3-Hydroxy-3-methyl-2-oxopentanoate (R05069, EC 1.1.1.86). Catalysed by ketol-acid reductoisomerase: ilvC.
8. (R)-3-Hydroxy-3-methyl-2-oxopentanoate => (R)-2,3-Dihydroxy-3-methylpentanoate. (R)-2,3-Dihydroxy-3-methylpentanoate + NADP+ <=> (R)-3-Hydroxy-3-methyl-2-oxopentanoate + NADPH + H+ (R05068, EC 1.1.1.86). Catalysed by ketol-acid reductoisomerase: ilvC.
9. (R)-2,3-Dihydroxy-3-methylpentanoate => (S)-3-Methyl-2-oxopentanoic acid. (R)-2,3-Dihydroxy-3-methylpentanoate <=> (S)-3-Methyl-2-oxopentanoic acid + H2O (R05070, EC 4.2.1.9). Catalysed by dihydroxy-acid dehydratase: ilvD_2.
10. (S)-3-Methyl-2-oxopentanoic acid <=> L-Isoleucine. L-Isoleucine + 2-Oxoglutarate <=> (S)-3-Methyl-2-oxopentanoic acid + L-Glutamate (R02199, EC 2.6.1.42). Catalysed by branched-chain amino acid aminotransferase: ilvE.

[Lysine biosynthesis, succinyl-DAP pathway, aspartate => lysine (module M00016, complete in this genome)]
1. L-Aspartate => 4-Phospho-L-aspartate. ATP + L-Aspartate <=> ADP + 4-Phospho-L-aspartate (R00480, EC 2.7.2.4). Catalysed by aspartate kinase: SBA_ch1_14940.
2. 4-Phospho-L-aspartate => L-Aspartate 4-semialdehyde. L-Aspartate 4-semialdehyde + Orthophosphate + NADP+ <=> 4-Phospho-L-aspartate + NADPH + H+ (R02291, EC 1.2.1.11). Catalysed by aspartate-semialdehyde dehydrogenase: asd (SBA_ch1_24560).
3. L-Aspartate 4-semialdehyde => (2S,4S)-4-Hydroxy-2,3,4,5-tetrahydrodipicolinate. L-Aspartate 4-semialdehyde + Pyruvate <=> (2S,4S)-4-Hydroxy-2,3,4,5-tetrahydrodipicolinate + H2O (R10147, EC 4.3.3.7). Catalysed by 4-hydroxy-tetrahydrodipicolinate synthase: dapA (SBA_ch1_03710).
4. (2S,4S)-4-Hydroxy-2,3,4,5-tetrahydrodipicolinate => 2,3,4,5-Tetrahydrodipicolinate. 2,3,4,5-Tetrahydrodipicolinate + NAD+ + H2O <=> (2S,4S)-4-Hydroxy-2,3,4,5-tetrahydrodipicolinate + NADH + H+ (R04198, EC 1.17.1.8). Catalysed by 4-hydroxy-tetrahydrodipicolinate reductase: dapB (SBA_ch1_25990). Alternatively: 2,3,4,5-Tetrahydrodipicolinate + NADP+ + H2O <=> (2S,4S)-4-Hydroxy-2,3,4,5-tetrahydrodipicolinate + NADPH + H+ (R04199, EC 1.17.1.8). Catalysed by 4-hydroxy-tetrahydrodipicolinate reductase: dapB.
5. 2,3,4,5-Tetrahydrodipicolinate => N-Succinyl-2-L-amino-6-oxoheptanedioate. Succinyl-CoA + 2,3,4,5-Tetrahydrodipicolinate + H2O <=> CoA + N-Succinyl-2-L-amino-6-oxoheptanedioate (R04365, EC 2.3.1.117). Catalysed by 2,3,4,5-tetrahydropyridine-2,6-dicarboxylate N-succinyltransferase: dapD (SBA_ch1_11460).
6. N-Succinyl-2-L-amino-6-oxoheptanedioate => N-Succinyl-LL-2,6-diaminoheptanedioate. N-Succinyl-LL-2,6-diaminoheptanedioate + 2-Oxoglutarate <=> N-Succinyl-2-L-amino-6-oxoheptanedioate + L-Glutamate (R04475, EC 2.6.1.17). Catalysed by acetylornithine/N-succinyldiaminopimelate aminotransferase: argD1 (SBA_ch1_12360); N-succinyldiaminopimelate aminotransferase: SBA_ch1_09430.
7. N-Succinyl-LL-2,6-diaminoheptanedioate => LL-2,6-Diaminoheptanedioate. N-Succinyl-LL-2,6-diaminoheptanedioate + H2O <=> Succinate + LL-2,6-Diaminoheptanedioate (R02734, EC 3.5.1.18). Catalysed by succinyl-diaminopimelate desuccinylase: dapE (SBA_ch1_36570).
8. LL-2,6-Diaminoheptanedioate <=> meso-2,6-Diaminoheptanedioate (R02735, EC 5.1.1.7). Catalysed by diaminopimelate epimerase: dapF (SBA_ch1_14590).
9. meso-2,6-Diaminoheptanedioate => L-Lysine. meso-2,6-Diaminoheptanedioate <=> L-Lysine + CO2 (R00451, EC 4.1.1.20). Catalysed by diaminopimelate decarboxylase: lysA (SBA_ch1_00330), SBA_ch1_32530.

[Histidine biosynthesis, PRPP => histidine (module M00026, complete in this genome)]
1. 5-Phospho-alpha-D-ribose 1-diphosphate => 1-(5-Phospho-D-ribosyl)-ATP. 1-(5-Phospho-D-ribosyl)-ATP + Diphosphate <=> ATP + 5-Phospho-alpha-D-ribose 1-diphosphate (R01071, EC 2.4.2.17). Catalysed by ATP phosphoribosyltransferase: hisG (SBA_ch1_07530); ATP phosphoribosyltransferase regulatory subunit: hisZ (SBA_ch1_11520).
2. 1-(5-Phospho-D-ribosyl)-ATP => Phosphoribosyl-AMP. 1-(5-Phospho-D-ribosyl)-ATP + H2O <=> Phosphoribosyl-AMP + Diphosphate (R04035, EC 3.6.1.31). Catalysed by phosphoribosyl-ATP pyrophosphohydrolase: hisE (SBA_ch1_10950).
3. Phosphoribosyl-AMP => 5-(5-Phospho-D-ribosylaminoformimino)-1-(5-phosphoribosyl)-imidazole-4-carboxamide. Phosphoribosyl-AMP + H2O <=> 5-(5-Phospho-D-ribosylaminoformimino)-1-(5-phosphoribosyl)-imidazole-4-carboxamide (R04037, EC 3.5.4.19). Catalysed by phosphoribosyl-AMP cyclohydrolase: hisI (SBA_ch1_29440).
4. 5-(5-Phospho-D-ribosylaminoformimino)-1-(5-phosphoribosyl)-imidazole-4-carboxamide <=> N-(5'-Phospho-D-1'-ribulosylformimino)-5-amino-1-(5''-phospho-D-ribosyl)-4-imidazolecarboxamide (R04640, EC 5.3.1.16). Catalysed by phosphoribosylformimino-5-aminoimidazole carboxamide ribotide isomerase: hisA (SBA_ch1_10980).
5. N-(5'-Phospho-D-1'-ribulosylformimino)-5-amino-1-(5''-phospho-D-ribosyl)-4-imidazolecarboxamide => D-erythro-1-(Imidazol-4-yl)glycerol 3-phosphate. N-(5'-Phospho-D-1'-ribulosylformimino)-5-amino-1-(5''-phospho-D-ribosyl)-4-imidazolecarboxamide + L-Glutamine <=> D-erythro-1-(Imidazol-4-yl)glycerol 3-phosphate + 1-(5'-Phosphoribosyl)-5-amino-4-imidazolecarboxamide + L-Glutamate (R04558, EC 4.3.2.10). Catalysed by imidazole glycerol-phosphate synthase subunit HisF: hisF (SBA_ch1_10970); imidazole glycerol-phosphate synthase subunit HisH: hisH (SBA_ch1_10990).
6. D-erythro-1-(Imidazol-4-yl)glycerol 3-phosphate => 3-(Imidazol-4-yl)-2-oxopropyl phosphate. D-erythro-1-(Imidazol-4-yl)glycerol 3-phosphate <=> 3-(Imidazol-4-yl)-2-oxopropyl phosphate + H2O (R03457, EC 4.2.1.19). Catalysed by imidazoleglycerol-phosphate dehydratase: hisB (SBA_ch1_11010).
7. 3-(Imidazol-4-yl)-2-oxopropyl phosphate => L-Histidinol phosphate. L-Histidinol phosphate + 2-Oxoglutarate <=> 3-(Imidazol-4-yl)-2-oxopropyl phosphate + L-Glutamate (R03243, EC 2.6.1.9). Catalysed by histidinol-phosphate aminotransferase: SBA_ch1_00410, hisC_1 (SBA_ch1_08690), SBA_ch1_15090, hisC_2 (SBA_ch1_15100).
8. L-Histidinol phosphate => L-Histidinol. L-Histidinol phosphate + H2O <=> L-Histidinol + Orthophosphate (R03013, EC 3.1.3.15). Catalysed by histidinol-phosphatase: SBA_ch1_06930.
9. L-Histidinol => L-Histidinal. L-Histidinol + NAD+ <=> L-Histidinal + NADH + H+ (R03012, EC 1.1.1.23). Catalysed by histidinol dehydrogenase: hisD (SBA_ch1_07540).
10. L-Histidinal => L-Histidine. L-Histidinal + H2O + NAD+ <=> L-Histidine + NADH + H+ (R01163, EC 1.1.1.23). Catalysed by histidinol dehydrogenase: hisD.

[Shikimate pathway, phosphoenolpyruvate + erythrose-4P => chorismate (module M00022, complete in this genome)]
1. Phosphoenolpyruvate + D-Erythrose 4-phosphate => 2-Dehydro-3-deoxy-D-arabino-heptonate 7-phosphate. Phosphoenolpyruvate + D-Erythrose 4-phosphate + H2O <=> 2-Dehydro-3-deoxy-D-arabino-heptonate 7-phosphate + Orthophosphate (R01826, EC 2.5.1.54). Catalysed by 3-deoxy-7-phosphoheptulonate synthase: SBA_ch1_12650.
2. 2-Dehydro-3-deoxy-D-arabino-heptonate 7-phosphate => 3-Dehydroquinate. 2-Dehydro-3-deoxy-D-arabino-heptonate 7-phosphate <=> 3-Dehydroquinate + Orthophosphate (R03083, EC 4.2.3.4). Catalysed by 3-dehydroquinate synthase: aroB (SBA_ch1_17190).
3. 3-Dehydroquinate => 3-Dehydroshikimate. 3-Dehydroquinate <=> 3-Dehydroshikimate + H2O (R03084, EC 4.2.1.10). Catalysed by 3-dehydroquinate dehydratase II: aroQ (SBA_ch1_36410).
4. 3-Dehydroshikimate => Shikimate. Shikimate + NADP+ <=> 3-Dehydroshikimate + NADPH + H+ (R02413, EC 1.1.1.25). Catalysed by shikimate dehydrogenase: aroE (SBA_ch1_05620).
5. Shikimate => Shikimate 3-phosphate. ATP + Shikimate <=> ADP + Shikimate 3-phosphate (R02412, EC 2.7.1.71). Catalysed by shikimate kinase: aroK (SBA_ch1_17200).
6. Shikimate 3-phosphate => 5-O-(1-Carboxyvinyl)-3-phosphoshikimate. Phosphoenolpyruvate + Shikimate 3-phosphate <=> Orthophosphate + 5-O-(1-Carboxyvinyl)-3-phosphoshikimate (R03460, EC 2.5.1.19). Catalysed by 3-phosphoshikimate 1-carboxyvinyltransferase: aroA (SBA_ch1_29240).
7. 5-O-(1-Carboxyvinyl)-3-phosphoshikimate => Chorismate. 5-O-(1-Carboxyvinyl)-3-phosphoshikimate <=> Chorismate + Orthophosphate (R01714, EC 4.2.3.5). Catalysed by chorismate synthase: aroC (SBA_ch1_11660).

[Tryptophan biosynthesis, chorismate => tryptophan (module M00023, complete in this genome)]
1. Chorismate => Anthranilate. Chorismate + Ammonia <=> Anthranilate + Pyruvate + H2O (R00985, EC 4.1.3.27). Catalysed by anthranilate synthase component I: SBA_ch1_17470; anthranilate synthase component II: trpG (SBA_ch1_23180). Alternatively: Chorismate + L-Glutamine <=> Anthranilate + Pyruvate + L-Glutamate (R00986, EC 4.1.3.27). Catalysed by anthranilate synthase component I: SBA_ch1_17470; anthranilate synthase component II: trpG.
2. Anthranilate => N-(5-Phospho-D-ribosyl)anthranilate. N-(5-Phospho-D-ribosyl)anthranilate + Diphosphate <=> Anthranilate + 5-Phospho-alpha-D-ribose 1-diphosphate (R01073, EC 2.4.2.18). Catalysed by anthranilate phosphoribosyltransferase: trpD (SBA_ch1_23170).
3. N-(5-Phospho-D-ribosyl)anthranilate <=> 1-(2-Carboxyphenylamino)-1-deoxy-D-ribulose 5-phosphate (R03509, EC 5.3.1.24). Catalysed by phosphoribosylanthranilate isomerase: trpF (SBA_ch1_29070).
4. 1-(2-Carboxyphenylamino)-1-deoxy-D-ribulose 5-phosphate => Indoleglycerol phosphate. 1-(2-Carboxyphenylamino)-1-deoxy-D-ribulose 5-phosphate <=> Indoleglycerol phosphate + CO2 + H2O (R03508, EC 4.1.1.48). Catalysed by indole-3-glycerol phosphate synthase: trpC (SBA_ch1_23160).
5. Indoleglycerol phosphate => L-Tryptophan. L-Serine + Indoleglycerol phosphate <=> L-Tryptophan + D-Glyceraldehyde 3-phosphate + H2O (R02722, EC 4.2.1.20). Catalysed by tryptophan synthase alpha chain: trpA (SBA_ch1_29090); tryptophan synthase beta chain: trpB (SBA_ch1_29080).

[Glycolysis, core module involving three-carbon compounds (module M00002, complete in this genome)]
1. Glycerone phosphate <=> D-Glyceraldehyde 3-phosphate. D-Glyceraldehyde 3-phosphate <=> Glycerone phosphate (R01015, EC 5.3.1.1). Catalysed by triosephosphate isomerase (TIM): tpiA (SBA_ch1_17490).
2. D-Glyceraldehyde 3-phosphate <=> 3-Phospho-D-glyceroyl phosphate. D-Glyceraldehyde 3-phosphate + Orthophosphate + NAD+ <=> 3-Phospho-D-glyceroyl phosphate + NADH + H+ (R01061, EC 1.2.1.12). Catalysed by glyceraldehyde 3-phosphate dehydrogenase (phosphorylating): gap (SBA_ch1_22640).
3. 3-Phospho-D-glyceroyl phosphate <=> 3-Phospho-D-glycerate. ATP + 3-Phospho-D-glycerate <=> ADP + 3-Phospho-D-glyceroyl phosphate (R01512, EC 2.7.2.3). Catalysed by phosphoglycerate kinase: pgk (SBA_ch1_22650).
4. 3-Phospho-D-glycerate <=> 2-Phospho-D-glycerate. 2-Phospho-D-glycerate <=> 3-Phospho-D-glycerate (R01518, EC 5.4.2.11). Catalysed by 2,3-bisphosphoglycerate-dependent phosphoglycerate mutase: gpmA (SBA_ch1_18330).
5. 2-Phospho-D-glycerate <=> Phosphoenolpyruvate. 2-Phospho-D-glycerate <=> Phosphoenolpyruvate + H2O (R00658, EC 4.2.1.11). Catalysed by enolase 1/2/3: eno (SBA_ch1_30170).
6. Phosphoenolpyruvate => Pyruvate. ATP + Pyruvate <=> ADP + Phosphoenolpyruvate (R00200, EC 2.7.1.40). Catalysed by pyruvate kinase: SBA_ch1_13560.

[Threonine biosynthesis, aspartate => homoserine => threonine (module M00018, complete in this genome)]
1. L-Aspartate => 4-Phospho-L-aspartate. Reaction R00480 (SBA_ch1_14940), as in step 1 of module M00016.
2. 4-Phospho-L-aspartate => L-Aspartate 4-semialdehyde. Reaction R02291 (asd), as in step 2 of module M00016.
3. L-Aspartate 4-semialdehyde => L-Homoserine. L-Homoserine + NAD+ <=> L-Aspartate 4-semialdehyde + NADH + H+ (R01773, EC 1.1.1.3). Catalysed by homoserine dehydrogenase: SBA_ch1_03030. Alternatively: L-Homoserine + NADP+ <=> L-Aspartate 4-semialdehyde + NADPH + H+ (R01775, EC 1.1.1.3). Catalysed by homoserine dehydrogenase: SBA_ch1_03030.
4. L-Homoserine => O-Phospho-L-homoserine. ATP + L-Homoserine <=> ADP + O-Phospho-L-homoserine (R01771, EC 2.7.1.39). Catalysed by homoserine kinase type II: thrB (SBA_ch1_35270).
5. O-Phospho-L-homoserine => L-Threonine. O-Phospho-L-homoserine + H2O <=> L-Threonine + Orthophosphate (R01466, EC 4.2.3.1). Catalysed by threonine synthase: SBA_ch1_03850, SBA_ch1_13470.

[Ornithine biosynthesis, glutamate => ornithine (module M00028, complete in this genome)]
1. L-Glutamate => N-Acetyl-L-glutamate. Acetyl-CoA + L-Glutamate <=> CoA + N-Acetyl-L-glutamate (R00259, EC 2.3.1.1). Catalysed by glutamate N-acetyltransferase / amino-acid N-acetyltransferase: argJ (SBA_ch1_24380).
2. N-Acetyl-L-glutamate => N-Acetyl-L-glutamate 5-phosphate. ATP + N-Acetyl-L-glutamate <=> ADP + N-Acetyl-L-glutamate 5-phosphate (R02649, EC 2.7.2.8). Catalysed by acetylglutamate kinase: argB (SBA_ch1_00610).
3. N-Acetyl-L-glutamate 5-phosphate => N-Acetyl-L-glutamate 5-semialdehyde. N-Acetyl-L-glutamate 5-semialdehyde + Orthophosphate + NADP+ <=> N-Acetyl-L-glutamate 5-phosphate + NADPH + H+ (R03443, EC 1.2.1.38). Catalysed by N-acetyl-gamma-glutamyl-phosphate reductase: argC (SBA_ch1_20760).
4. N-Acetyl-L-glutamate 5-semialdehyde => N-Acetylornithine. N-Acetylornithine + 2-Oxoglutarate <=> N-Acetyl-L-glutamate 5-semialdehyde + L-Glutamate (R02283, EC 2.6.1.11). Catalysed by acetylornithine/N-succinyldiaminopimelate aminotransferase: argD1.
5. N-Acetylornithine => L-Ornithine. N-Acetylornithine + L-Glutamate <=> L-Ornithine + N-Acetyl-L-glutamate (R02282, EC 2.3.1.35). Catalysed by glutamate N-acetyltransferase / amino-acid N-acetyltransferase: argJ.

[Pentose phosphate pathway, non-oxidative phase, fructose-6P => ribose-5P (module M00007, complete in this genome)]
1. D-Fructose 6-phosphate + D-Glyceraldehyde 3-phosphate <=> D-Erythrose 4-phosphate + D-Xylulose 5-phosphate (R01067, EC 2.2.1.1). Catalysed by transketolase: SBA_ch1_22630.
2. D-Erythrose 4-phosphate + D-Fructose 6-phosphate <=> Sedoheptulose 7-phosphate + D-Glyceraldehyde 3-phosphate. Sedoheptulose 7-phosphate + D-Glyceraldehyde 3-phosphate <=> D-Erythrose 4-phosphate + D-Fructose 6-phosphate (R08575, EC 2.2.1.2). Catalysed by transaldolase: tal (SBA_ch1_15940).
3. Sedoheptulose 7-phosphate + D-Glyceraldehyde 3-phosphate <=> D-Ribose 5-phosphate + D-Xylulose 5-phosphate (R01641, EC 2.2.1.1). Catalysed by transketolase: SBA_ch1_22630.
4. D-Xylulose 5-phosphate <=> D-Ribulose 5-phosphate. D-Ribulose 5-phosphate <=> D-Xylulose 5-phosphate (R01529, EC 5.1.3.1). Catalysed by ribulose-phosphate 3-epimerase: SBA_ch1_07220.
5. D-Ribulose 5-phosphate <=> D-Ribose 5-phosphate. D-Ribose 5-phosphate <=> D-Ribulose 5-phosphate (R01056, EC 5.3.1.6). Catalysed by ribose 5-phosphate isomerase B: SBA_ch1_29590.

[Serine biosynthesis, glycerate-3P => serine (module M00020, complete in this genome)]
1. 3-Phospho-D-glycerate <=> 3-Phosphonooxypyruvate. 3-Phospho-D-glycerate + NAD+ <=> 3-Phosphonooxypyruvate + NADH + H+ (R01513, EC 1.1.1.95). Catalysed by D-3-phosphoglycerate dehydrogenase / 2-oxoglutarate reductase: serA (SBA_ch1_11510).
2. 3-Phosphonooxypyruvate <=> O-Phospho-L-serine. O-Phospho-L-serine + 2-Oxoglutarate <=> 3-Phosphonooxypyruvate + L-Glutamate (R04173, EC 2.6.1.52). Catalysed by phosphoserine aminotransferase: SBA_ch1_11500.
3. O-Phospho-L-serine => L-Serine. O-Phospho-L-serine + H2O <=> L-Serine + Orthophosphate (R00582, EC 3.1.3.3). Catalysed by phosphoserine phosphatase: serB (SBA_ch1_29950).

[Citrate cycle, first carbon oxidation, oxaloacetate => 2-oxoglutarate (module M00010, complete in this genome)]
1. Oxaloacetate + Acetyl-CoA => Citrate. Citrate + CoA <=> Acetyl-CoA + H2O + Oxaloacetate (R00351, EC 2.3.3.1). Catalysed by citrate synthase: cisY (SBA_ch1_22990).
2. Citrate => Isocitrate. Citrate <=> cis-Aconitate + H2O (R01325, EC 4.2.1.3). Catalysed by aconitate hydratase 2 / 2-methylisocitrate dehydratase: acnB (SBA_ch1_18090); aconitate hydratase A / 2-methylisocitrate dehydratase: SBA_ch1_18100. Then: Isocitrate <=> cis-Aconitate + H2O (R01900, EC 4.2.1.3). Catalysed by aconitate hydratase 2 / 2-methylisocitrate dehydratase: acnB; aconitate hydratase A / 2-methylisocitrate dehydratase: SBA_ch1_18100. Alternatively: Citrate <=> Isocitrate (R01324, EC 4.2.1.3). Catalysed by aconitate hydratase 2 / 2-methylisocitrate dehydratase: acnB; aconitate hydratase A / 2-methylisocitrate dehydratase: SBA_ch1_18100.
3. Isocitrate => 2-Oxoglutarate. Isocitrate + NADP+ <=> Oxalosuccinate + NADPH + H+ (R01899, EC 1.1.1.42). Catalysed by isocitrate dehydrogenase: SBA_ch1_17030. Then: Oxalosuccinate <=> 2-Oxoglutarate + CO2 (R00268, EC 1.1.1.42). Catalysed by isocitrate dehydrogenase: SBA_ch1_17030. Alternatively: Isocitrate + NADP+ <=> 2-Oxoglutarate + CO2 + NADPH + H+ (R00267, EC 1.1.1.42). Catalysed by isocitrate dehydrogenase: SBA_ch1_17030.

[Proline biosynthesis, glutamate => proline (module M00015, complete in this genome)]
1. L-Glutamate => L-Glutamyl 5-phosphate. ATP + L-Glutamate <=> ADP + L-Glutamyl 5-phosphate (R00239, EC 2.7.2.11). Catalysed by glutamate 5-kinase: proB1 (SBA_ch1_34630).
2. L-Glutamyl 5-phosphate => L-Glutamate 5-semialdehyde. L-Glutamate 5-semialdehyde + Orthophosphate + NADP+ <=> L-Glutamyl 5-phosphate + NADPH + H+ (R03313, EC 1.2.1.41). Catalysed by glutamate-5-semialdehyde dehydrogenase: proA (SBA_ch1_09110).
3. L-Glutamate 5-semialdehyde => (S)-1-Pyrroline-5-carboxylate. L-Glutamate 5-semialdehyde <=> (S)-1-Pyrroline-5-carboxylate + H2O (R03314). Non-enzymatic.
4. (S)-1-Pyrroline-5-carboxylate => L-Proline. L-Proline + NADP+ <=> (S)-1-Pyrroline-5-carboxylate + NADPH + H+ (R01251, EC 1.5.1.2). Catalysed by pyrroline-5-carboxylate reductase: proC (SBA_ch1_35380).

[Arginine biosynthesis, ornithine => arginine (module M00844, complete in this genome)]
1. Carbamoyl phosphate + L-Ornithine => L-Citrulline. Carbamoyl phosphate + L-Ornithine <=> Orthophosphate + L-Citrulline (R01398, EC 2.1.3.3). Catalysed by ornithine carbamoyltransferase: argF (SBA_ch1_12370).
2. L-Citrulline + L-Aspartate => N-(L-Arginino)succinate. ATP + L-Citrulline + L-Aspartate <=> AMP + Diphosphate + N-(L-Arginino)succinate (R01954, EC 6.3.4.5). Catalysed by argininosuccinate synthase: argG (SBA_ch1_11860).
3. N-(L-Arginino)succinate => L-Arginine + Fumarate. N-(L-Arginino)succinate <=> Fumarate + L-Arginine (R01086, EC 4.3.2.1). Catalysed by argininosuccinate lyase: argH (SBA_ch1_00350).

[Cysteine biosynthesis, serine => cysteine (module M00021, complete in this genome)]
1. L-Serine => O-Acetyl-L-serine. L-Serine + Acetyl-CoA <=> O-Acetyl-L-serine + CoA (R00586, EC 2.3.1.30). Catalysed by serine O-acetyltransferase: SBA_ch1_33580, SBA_ch1_35470.
2. O-Acetyl-L-serine + Hydrogen sulfide => L-Cysteine. O-Acetyl-L-serine + Hydrogen sulfide <=> L-Cysteine + Acetate (R00897, EC 2.5.1.47). Catalysed by cysteine synthase: cysK_1 (SBA_ch1_13850), cysK_2 (SBA_ch1_35130).

[Methionine biosynthesis, aspartate => homoserine => methionine (module M00017, partly present)]
1. L-Aspartate => 4-Phospho-L-aspartate. Reaction R00480 (SBA_ch1_14940), as in step 1 of module M00016.
2. 4-Phospho-L-aspartate => L-Aspartate 4-semialdehyde. Reaction R02291 (asd), as in step 2 of module M00016.
3. L-Aspartate 4-semialdehyde => L-Homoserine. Reaction R01773 (SBA_ch1_03030), as in step 3 of module M00018. Alternatively: Reaction R01775 (SBA_ch1_03030), as in step 3 of module M00018.
4. L-Homoserine => O-Succinyl-L-homoserine. Succinyl-CoA + L-Homoserine <=> CoA + O-Succinyl-L-homoserine (R01777, EC 2.3.1.46). Catalysed by homoserine O-acetyltransferase/O-succinyltransferase: metX (SBA_ch1_08710).
5. O-Succinyl-L-homoserine => L-Cystathionine. Reaction R03260. No gene is listed for this step.
6. From the product of step 3: L-Homoserine => O-Phospho-L-homoserine. Reaction R01771 (thrB), as in step 4 of module M00018.
7. O-Phospho-L-homoserine => L-Cystathionine. Reaction R13363. No gene is listed for this step.
8. L-Cystathionine => L-Homocysteine. L-Cystathionine + H2O <=> L-Homocysteine + Ammonia + Pyruvate (R01286, EC 4.4.1.13). Catalysed by cysteine-S-conjugate beta-lyase: metC (SBA_ch1_11130).
9. L-Homocysteine => L-Methionine. 5-Methyltetrahydrofolate + L-Homocysteine <=> Tetrahydrofolate + L-Methionine (R00946, EC 2.1.1.13). Catalysed by 5-methyltetrahydrofolate--homocysteine methyltransferase: SBA_ch1_13210, SBA_ch1_13220.

[Phenylalanine biosynthesis, chorismate => phenylpyruvate => phenylalanine (module M00024, partly present)]
1. Chorismate <=> Prephenate (R01715, EC 5.4.99.5). Catalysed by chorismate mutase: SBA_ch1_34770.
2. Prephenate => Phenylpyruvate. Prephenate <=> Phenylpyruvate + H2O + CO2 (R01373, EC 4.2.1.51). Catalysed by prephenate dehydratase: SBA_ch1_00500.
3. Phenylpyruvate => L-Phenylalanine. L-Phenylalanine + 2-Oxoglutarate <=> Phenylpyruvate + L-Glutamate (R00694, EC 2.6.1.1, 2.6.1.9). Catalysed by aspartate aminotransferase: SBA_ch1_12720; histidinol-phosphate aminotransferase: SBA_ch1_00410, hisC_1, SBA_ch1_15090, hisC_2.

[Isoleucine biosynthesis, pyruvate => 2-oxobutanoate (module M00535, partly present)]
1. Pyruvate => (R)-2-Methylmalate. Reaction R07399. No gene is listed for this step.
2. (R)-2-Methylmalate => 2-Methylmaleate. (R)-2-Methylmalate <=> 2-Methylmaleate + H2O (R03896, EC 4.2.1.35). Catalysed by 3-isopropylmalate/(R)-2-methylmalate dehydratase large subunit: leuC (SBA_ch1_13320); 3-isopropylmalate/(R)-2-methylmalate dehydratase small subunit: leuD (SBA_ch1_13330).
3. 2-Methylmaleate => D-erythro-3-Methylmalate. 2-Methylmaleate + H2O <=> D-erythro-3-Methylmalate (R03898, EC 4.2.1.35). Catalysed by 3-isopropylmalate/(R)-2-methylmalate dehydratase large subunit: leuC; 3-isopropylmalate/(R)-2-methylmalate dehydratase small subunit: leuD.
4. D-erythro-3-Methylmalate => 2-Oxobutanoate. 2-Oxobutanoate + CO2 + NADH + H+ <=> D-erythro-3-Methylmalate + NAD+ (R00994, EC 1.1.1.85). Catalysed by 3-isopropylmalate dehydrogenase: leuB (SBA_ch1_26750).

[Further reactions]
* L-Threonine => 2-Oxobutanoate. L-Threonine <=> 2-Oxobutanoate + Ammonia (R00996, EC 4.3.1.19). Catalysed by threonine dehydratase: SBA_ch1_26730, SBA_ch1_32370, SBA_ch1_34270.
* L-Methionine => S-Adenosyl-L-methionine. Orthophosphate + Diphosphate + S-Adenosyl-L-methionine <=> ATP + L-Methionine + H2O (R00177, EC 2.5.1.6). Catalysed by S-adenosylmethionine synthetase: metK (SBA_ch1_20140).
* S-Adenosyl-L-homocysteine => S-Ribosyl-L-homocysteine. S-Adenosyl-L-homocysteine + H2O <=> S-Ribosyl-L-homocysteine + Adenine (R00194, EC 3.2.2.9). Catalysed by adenosylhomocysteine nucleosidase: SBA_ch1_12550.
* D-Fructose 1,6-bisphosphate <=> D-Glyceraldehyde 3-phosphate. D-Fructose 1,6-bisphosphate <=> Glycerone phosphate + D-Glyceraldehyde 3-phosphate (R01068, EC 4.1.2.13). Catalysed by fructose-bisphosphate aldolase, class I: SBA_ch1_22670.
* Prephenate => 3-(4-Hydroxyphenyl)pyruvate. Prephenate + NAD+ <=> 3-(4-Hydroxyphenyl)pyruvate + CO2 + NADH + H+ (R01728, EC 1.3.1.12). Catalysed by cyclohexadieny/prephenate dehydrogenase: SBA_ch1_08680.
* 3-(4-Hydroxyphenyl)pyruvate => L-Tyrosine. L-Tyrosine + 2-Oxoglutarate <=> 3-(4-Hydroxyphenyl)pyruvate + L-Glutamate (R00734, EC 2.6.1.1, 2.6.1.9). Catalysed by aspartate aminotransferase: SBA_ch1_12720; histidinol-phosphate aminotransferase: SBA_ch1_00410, hisC_1, SBA_ch1_15090, hisC_2.
* L-Arogenate => L-Tyrosine. L-Arogenate + NAD+ <=> L-Tyrosine + CO2 + NADH + H+ (R00732, EC 1.3.1.43). Catalysed by cyclohexadieny/prephenate dehydrogenase: SBA_ch1_08680.
* L-Arogenate => L-Phenylalanine. L-Arogenate <=> L-Phenylalanine + H2O + CO2 (R00691, EC 4.2.1.51). Catalysed by prephenate dehydratase: SBA_ch1_00500.
* D-Ribose 5-phosphate => 5-Phospho-alpha-D-ribose 1-diphosphate. ATP + D-Ribose 5-phosphate <=> AMP + 5-Phospho-alpha-D-ribose 1-diphosphate (R01049, EC 2.7.6.1). Catalysed by ribose-phosphate pyrophosphokinase: prs (SBA_ch1_06960).
* 3-Methyl-2-oxobutanoic acid => alpha-Isopropylmalate. alpha-Isopropylmalate + CoA <=> Acetyl-CoA + 3-Methyl-2-oxobutanoic acid + H2O (R01213, EC 2.3.3.13). Catalysed by 2-isopropylmalate synthase: leuA (SBA_ch1_30040).
* alpha-Isopropylmalate => (2R,3S)-3-Isopropylmalate. (2R,3S)-3-Isopropylmalate <=> alpha-Isopropylmalate (R10170, EC 4.2.1.33). Catalysed by 3-isopropylmalate/(R)-2-methylmalate dehydratase large subunit: leuC; 3-isopropylmalate/(R)-2-methylmalate dehydratase small subunit: leuD.
* (2R,3S)-3-Isopropylmalate => 4-Methyl-2-oxopentanoate. (2R,3S)-3-Isopropylmalate + NAD+ <=> 4-Methyl-2-oxopentanoate + CO2 + NADH + H+ (R10052, EC 1.1.1.85). Catalysed by 3-isopropylmalate dehydrogenase: leuB.
* L-Aspartate <=> Oxaloacetate. L-Aspartate + 2-Oxoglutarate <=> Oxaloacetate + L-Glutamate (R00355, EC 2.6.1.1). Catalysed by aspartate aminotransferase: SBA_ch1_12720.
* L-Aspartate => L-Asparagine. ATP + L-Aspartate + L-Glutamine + H2O <=> AMP + Diphosphate + L-Asparagine + L-Glutamate (R00578, EC 6.3.5.4). Catalysed by asparagine synthase (glutamine-hydrolysing): SBA_ch1_32420.
* L-Glutamate => L-Glutamine. ATP + L-Glutamate + Ammonia <=> ADP + Orthophosphate + L-Glutamine (R00253, EC 6.3.1.2). Catalysed by glutamine synthetase: glnA3 (SBA_ch1_25750).
* L-Glutamine => L-Glutamate. 2 L-Glutamate + NADP+ <=> L-Glutamine + 2-Oxoglutarate + NADPH + H+ (R00114, EC 1.4.1.13). Catalysed by glutamate synthase (NADPH) large chain: SBA_ch1_09200; glutamate synthase (NADPH) small chain: gltD (SBA_ch1_09220).
* L-Threonine <=> Glycine. L-Threonine <=> Glycine + Acetaldehyde (R00751, EC 4.1.2.48). Catalysed by threonine aldolase: ltaE (SBA_ch1_08980).
* Glycine <=> L-Serine. 5,10-Methylenetetrahydrofolate + Glycine + H2O <=> Tetrahydrofolate + L-Serine (R00945, EC 2.1.2.1). Catalysed by glycine hydroxymethyltransferase: glyA1 (SBA_ch1_29600).
* L-Serine => Pyruvate. L-Serine <=> Pyruvate + Ammonia (R00220, EC 4.3.1.17, 4.3.1.19). Catalysed by L-serine dehydratase: sdaA (SBA_ch1_20940); threonine dehydratase: SBA_ch1_26730, SBA_ch1_32370, SBA_ch1_34270.
* (S)-1-Pyrroline-5-carboxylate => L-Proline. L-Proline + NAD+ <=> (S)-1-Pyrroline-5-carboxylate + NADH + H+ (R01248, EC 1.5.1.2). Catalysed by pyrroline-5-carboxylate reductase: proC.
* O-Phospho-L-serine => L-Cysteine. O-Phospho-L-serine + Hydrogen sulfide <=> L-Cysteine + Orthophosphate (R07274, EC 2.5.1.47). Catalysed by cysteine synthase: cysK_1, cysK_2.
* L-Phenylalanine => L-Tyrosine. Tetrahydrobiopterin + L-Phenylalanine + Oxygen <=> Dihydrobiopterin + L-Tyrosine + H2O (R01795, EC 1.14.16.1). Catalysed by phenylalanine-4-hydroxylase: SBA_ch1_11300.
* L-Histidinol => L-Histidine. L-Histidinol + 2 NAD+ + H2O <=> L-Histidine + 2 NADH + 2 H+ (R01158, EC 1.1.1.23). Catalysed by histidinol dehydrogenase: hisD.
* L-Leucine <=> 4-Methyl-2-oxopentanoate. L-Leucine + 2-Oxoglutarate <=> 4-Methyl-2-oxopentanoate + L-Glutamate (R01090, EC 2.6.1.42). Catalysed by branched-chain amino acid aminotransferase: ilvE.

[Modules complete in this genome]
* Valine/isoleucine biosynthesis, pyruvate => valine / 2-oxobutanoate => isoleucine (M00019)
* Serine biosynthesis, glycerate-3P => serine (M00020)
* Cysteine biosynthesis, serine => cysteine (M00021)
* Shikimate pathway, phosphoenolpyruvate + erythrose-4P => chorismate (M00022)
* Tryptophan biosynthesis, chorismate => tryptophan (M00023)
* Histidine biosynthesis, PRPP => histidine (M00026)
* Ornithine biosynthesis, glutamate => ornithine (M00028)
* Citrate cycle, first carbon oxidation, oxaloacetate => 2-oxoglutarate (M00010)
* Glycolysis, core module involving three-carbon compounds (M00002)
* PRPP biosynthesis, ribose-5P => PRPP (M00005)
* Pentose phosphate pathway, non-oxidative phase, fructose-6P => ribose-5P (M00007)
* Proline biosynthesis, glutamate => proline (M00015)
* Lysine biosynthesis, succinyl-DAP pathway, aspartate => lysine (M00016)
* Threonine biosynthesis, aspartate => homoserine => threonine (M00018)
* Isoleucine biosynthesis, threonine => 2-oxobutanoate => isoleucine (M00570)
* Leucine biosynthesis, 2-oxoisovalerate => 2-oxoisocaproate (M00432)
* Arginine biosynthesis, ornithine => arginine (M00844)
